# Cardiolipin Biosynthesis CL(16:1(9Z)/20:2(11Z,14Z)/18:1(9Z)/22:5(4Z,7Z,10Z,13Z,16Z)) (SMP0284971)

Organism: Mus musculus
Category: Metabolite Pathway / Metabolic

## Reactions among these elements
1. Dihydroxyacetone phosphate + NADH => Glycerol 3-phosphate + NAD; enzyme: Glycerol-3-phosphate dehydrogenase [NAD(+)], cytoplasmic (Gpd1)
2. LysoPA(16:1(9Z)/0:0) + Eicosadienoyl-CoA => Coenzyme A + PA(16:1(9Z)/20:2(11Z,14Z)); enzyme: 1-Acyl-sn-glycerol-3-phosphate acyltransferase epsilon

## Proteins
Glycerol-3-phosphate dehydrogenase [NAD(+)], cytoplasmic (Gpd1, P13707); Glycerol-3-phosphate dehydrogenase [NAD(+)], cytoplasmic (Gpd1, Q5DTS5); 1-Acyl-sn-glycerol-3-phosphate acyltransferase epsilon (Agpat5, Q9D1E8); 1-acyl-sn-glycerol-3-phosphate acyltransferase epsilon (Agpat5, Q8CGN6); Phosphatidate cytidylyltransferase 2 (Cds2, Q99L43); Phosphatidate cytidylyltransferase 2 (Cds2, Q6NSU1); CDP-diacylglycerol--glycerol-3-phosphate 3-phosphatidyltransferase, mitochondrial (Pgs1, Q8BHF7); CDP-diacylglycerol--glycerol-3-phosphate 3-phosphatidyltransferase, mitochondrial (Pgs1, Q8R4R7); Phosphatidylglycerophosphatase and protein-tyrosine phosphatase 1 (Ptpmt1, Q66GT5); Phosphatidylglycerophosphatase and protein-tyrosine phosphatase 1 (Ptpmt1, Q9D622); Glycerol-3-phosphate acyltransferase; Cardiolipin synthase

## Genes in the diagram
Gpam, Crls1

## Metabolites
CDP-DG(18:1(9Z)/22:5(4Z,7Z,10Z,13Z,16Z)); Coenzyme A; Cytidine monophosphate; Cytidine triphosphate; Dihydroxyacetone phosphate; Eicosadienoyl-CoA; Glycerol 3-phosphate; Hydrogen Ion; LysoPA(16:1(9Z)/0:0); NAD; NADH; PA(16:1(9Z)/20:2(11Z,14Z)); PG(16:0/16:0); Phosphate; Pyrophosphate; Water

## Summary
Cardiolipin (CL) is an important component of the inner mitochondrial membrane where it constitutes about 20% of the total lipid composition. It is essential for the optimal function of numerous enzymes that are involved in mitochondrial energy metabolism (Wikipedia). Cardiolipin biosynthesis occurs mainly in the mitochondria, but there also exists an alternative synthesis route for CDP-diacylglycerol that takes place in the endoplasmic reticulum. This second route may supplement this pathway. All membrane-localized enzymes are coloured dark green in the image. First, dihydroxyacetone phosphate (or glycerone phosphate) from glycolysis is used by the cytosolic enzyme glycerol-3-phosphate dehydrogenase [NAD(+)] to synthesize sn-glycerol 3-phosphate. Second, the mitochondrial outer membrane enzyme glycerol-3-phosphate acyltransferase esterifies an acyl-group to the sn-1 position of sn-glycerol 3-phosphate to form 1-acyl-sn-glycerol 3-phosphate (lysophosphatidic acid or LPA). Third, the enzyme 1-acyl-sn-glycerol-3-phosphate acyltransferase converts LPA into phosphatidic acid (PA or 1,2-diacyl-sn-glycerol 3-phosphate) by esterifying an acyl-group to the sn-2 position of the glycerol backbone. PA is then transferred to the inner mitochondrial membrane to continue cardiolipin synthesis. Fourth, magnesium-dependent phosphatidate cytidylyltransferase catalyzes the conversion of PA into CDP-diacylglycerol. Fifth, CDP-diacylglycerol--glycerol-3-phosphate 3-phosphatidyltransferase synthesizes phosphatidylglycerophosphate (PGP). Sixth, phosphatidylglycerophosphatase and protein-tyrosine phosphatase dephosphorylates PGP to form phosphatidylglycerol (PG). Last, cardiolipin synthase catalyzes the synthesis of cardiolipin by transferring a phosphatidyl group from a second CDP-diacylglycerol to PG. It requires a divalent metal cation cofactor.

## References
PMID 3027100, PMID 3755721, PMID 3015943, PMID 1721057, PMID 16682971, PMID 16141072